Phenylalanine, tyrosine and tryptophan biosynthesis in an organism or community that the file does not name
Subsystem of bin60.mdl (vicru93/Community-scale-metabolic-modelling-in-AD), a genome-scale metabolic model of an organism or community that the file does not name. It holds 3 reactions and 2 genes.
The model file names no subsystems; reactions are grouped by the subsystem or pathway that their identifiers have in BiGG, VMH, KEGG or MetaCyc, so a group may be only a fragment of its pathway.

1. 3-Dehydroquinate hydro-lyase, EC 4.2.1.10
   5-Dehydroquinate → H2O + 3-Dehydroshikimate  (cytosol)
   Genes: bin60.fa_assembly.RAST.CDS.1456 and bin60.fa_assembly.RAST.CDS.1456_mRNA
   Rhea 21099; KEGG R03084; MetaNetX MNXR97449

2. Chorismate pyruvatemutase, EC 5.4.99.5
   Chorismate → Prephenate  (cytosol)
   Rhea 13900; KEGG R01715; MetaNetX MNXR96708

3. prephenate hydro-lyase (decarboxylating; phenylpyruvate-forming), EC 4.2.1.51, 4.2.1.91
   H+ + Prephenate → H2O + CO2 + Phenylpyruvate  (cytosol)
   Rhea 21651; KEGG R01373; MetaNetX MNXR138717, MNXR126086

Genes: bin60.fa_assembly.RAST.CDS.1456, bin60.fa_assembly.RAST.CDS.1456_mRNA